Pathway: Benzoate degradation - Vibrio cholerae O49 1154-74
KEGG pathway vcx00362
Organism: Vibrio cholerae O49 1154-74 (Prokaryotes > Bacteria > other Gammaproteobacteria > Vibrio)
Derived from the reference map by orthology, which does not show that the pathway is active here.
Class: Metabolism > Xenobiotics biodegradation and metabolism

Reactions:
* Cyclohexane-1-carboxylate => trans-4-Hydroxycyclohexanecarboxylate. Cyclohexane-1-carboxylate + 2 Reduced ferredoxin + Oxygen + 2 H+ <=> trans-4-Hydroxycyclohexanecarboxylate + 2 Oxidized ferredoxin + H2O (R13327, EC 1.14.15.40). Catalysed by ferredoxin, 2Fe-2S: fdx (VAA049_2944).
* 3-Oxoadipyl-CoA => Succinyl-CoA + Acetyl-CoA. Succinyl-CoA + Acetyl-CoA <=> CoA + 3-Oxoadipyl-CoA (R00829, EC 2.3.1.16). Catalysed by acetyl-CoA acyltransferase: fadI (VAA049_2706), fadA (VAA049_3548).
* 3-Hydroxypimeloyl-CoA => 3-Oxopimeloyl-CoA. 3-Hydroxypimeloyl-CoA + NAD+ <=> 3-Oxopimeloyl-CoA + NADH + H+ (R05305, EC 1.1.1.35). Catalysed by 3-hydroxyacyl-CoA dehydrogenase / enoyl-CoA hydratase / 3-hydroxybutyryl-CoA epimerase: fadJ (VAA049_2705); 3-hydroxyacyl-CoA dehydrogenase / enoyl-CoA hydratase / 3-hydroxybutyryl-CoA epimerase / enoyl-CoA isomerase: fadB (VAA049_3547).
* 3-Oxopimeloyl-CoA => Glutaryl-CoA. 3-Oxopimeloyl-CoA + CoA <=> Glutaryl-CoA + Acetyl-CoA (R05586, EC 2.3.1.16). Catalysed by acetyl-CoA acyltransferase: fadI, fadA.
* Crotonoyl-CoA => (S)-3-Hydroxybutanoyl-CoA. (S)-3-Hydroxybutanoyl-CoA <=> Crotonoyl-CoA + H2O (R03026, EC 4.2.1.17). Catalysed by 3-hydroxyacyl-CoA dehydrogenase / enoyl-CoA hydratase / 3-hydroxybutyryl-CoA epimerase: fadJ; 3-hydroxyacyl-CoA dehydrogenase / enoyl-CoA hydratase / 3-hydroxybutyryl-CoA epimerase / enoyl-CoA isomerase: fadB.
* Acetoacetyl-CoA => Acetyl-CoA. 2 Acetyl-CoA <=> CoA + Acetoacetyl-CoA (R00238, EC 2.3.1.16, 2.3.1.9). Catalysed by acetyl-CoA C-acetyltransferase: VAA049_2258; acetyl-CoA acyltransferase: fadI, fadA.
* Glutaconyl-1-CoA => Crotonoyl-CoA. Glutaconyl-1-CoA <=> Crotonoyl-CoA + CO2 (R03028, EC 1.3.8.6, 7.2.4.5). Catalysed by carboxybiotin decarboxylase: VAA049_2907, VAA049_3137.
